2-Oxocarboxylic acid metabolism - Petrocella atlantisensis
KEGG pathway cbar01210
Organism: Petrocella atlantisensis (Prokaryotes > Bacteria > Clostridia > Petrocella)
Projected from a reference pathway through KEGG orthologs, so not all of it need apply to this organism.
Class: Pathway map

2-Oxocarboxylic acids, also called 2-oxo acids and alpha-keto acids, are the most elementary set of metabolites that includes pyruvate (2-oxopropanoate), 2-oxobutanoate, oxaloacetate (2-oxosuccinate) and 2-oxoglutarate. This diagram illustrates the architecture of chain extension and modification reaction modules for 2-oxocarboxylic acids. The chain extension module RM001 is a tricarboxylic pathway where acetyl-CoA derived carbon is used to extend the chain length by one. The chain modification modules RM002 (including RM032) and RM033, together with a reductive amination step (RC00006 or RC00036), generate basic and branched-chain amino acids, respectively. The modification module RM030 is used in the biosynthesis of glucosinolates, a class of plant secondary metabolites, for conversion to oxime followed by addition of thio-glucose moiety. Furthermore, the chain extension from 2-oxoadipate to 2-oxosuberate is followed by coenzyme B biosynthesis in methonogenic archaea.

Valine/isoleucine biosynthesis, pyruvate => valine / 2-oxobutanoate => isoleucine (module M00019, complete in this genome):
Step 1: Pyruvate => (S)-2-Acetolactate. (S)-2-Acetolactate + CO2 <=> 2 Pyruvate (R00226, EC 2.2.1.6). Catalysed by acetolactate synthase I/II/III large subunit: ilvB (PATL70BA_0504), ilvB (PATL70BA_2964); acetolactate synthase I/III small subunit: ilvH (PATL70BA_0509).
Step 2: (S)-2-Acetolactate <=> 3-Hydroxy-3-methyl-2-oxobutanoic acid (R05071, EC 1.1.1.86). Catalysed by ketol-acid reductoisomerase: ilvC (PATL70BA_0508).
Step 3: 3-Hydroxy-3-methyl-2-oxobutanoic acid => (R)-2,3-Dihydroxy-3-methylbutanoate. (R)-2,3-Dihydroxy-3-methylbutanoate + NADP+ <=> 3-Hydroxy-3-methyl-2-oxobutanoic acid + NADPH + H+ (R04440, EC 1.1.1.86). Catalysed by ketol-acid reductoisomerase: ilvC.
  Alternative to steps 2-3: (S)-2-Acetolactate => (R)-2,3-Dihydroxy-3-methylbutanoate. (R)-2,3-Dihydroxy-3-methylbutanoate + NADP+ <=> (S)-2-Acetolactate + NADPH + H+ (R04439, EC 1.1.1.86). Catalysed by ketol-acid reductoisomerase: ilvC.
Step 4: (R)-2,3-Dihydroxy-3-methylbutanoate => 3-Methyl-2-oxobutanoic acid. (R)-2,3-Dihydroxy-3-methylbutanoate <=> 3-Methyl-2-oxobutanoic acid + H2O (R04441, EC 4.2.1.9). Catalysed by dihydroxy-acid dehydratase: ilvD (PATL70BA_0505), ilvD (PATL70BA_2232).
Step 5: 3-Methyl-2-oxobutanoic acid <=> L-Valine. L-Valine + 2-Oxoglutarate <=> 3-Methyl-2-oxobutanoic acid + L-Glutamate (R01214, EC 2.6.1.42). Catalysed by branched-chain amino acid aminotransferase: ilvE (PATL70BA_1049), ilvK (PATL70BA_2871).
Step 6: New starting compound: 2-Oxobutanoate => (S)-2-Aceto-2-hydroxybutanoate. Pyruvate + 2-Oxobutanoate <=> (S)-2-Aceto-2-hydroxybutanoate + CO2 (R08648, EC 2.2.1.6). Catalysed by acetolactate synthase I/II/III large subunit: ilvB; acetolactate synthase I/III small subunit: ilvH.
Step 7: (S)-2-Aceto-2-hydroxybutanoate <=> (R)-3-Hydroxy-3-methyl-2-oxopentanoate (R05069, EC 1.1.1.86). Catalysed by ketol-acid reductoisomerase: ilvC.
Step 8: (R)-3-Hydroxy-3-methyl-2-oxopentanoate => (R)-2,3-Dihydroxy-3-methylpentanoate. (R)-2,3-Dihydroxy-3-methylpentanoate + NADP+ <=> (R)-3-Hydroxy-3-methyl-2-oxopentanoate + NADPH + H+ (R05068, EC 1.1.1.86). Catalysed by ketol-acid reductoisomerase: ilvC.
Step 9: (R)-2,3-Dihydroxy-3-methylpentanoate => (S)-3-Methyl-2-oxopentanoic acid. (R)-2,3-Dihydroxy-3-methylpentanoate <=> (S)-3-Methyl-2-oxopentanoic acid + H2O (R05070, EC 4.2.1.9). Catalysed by dihydroxy-acid dehydratase: ilvD.
Step 10: (S)-3-Methyl-2-oxopentanoic acid <=> L-Isoleucine. L-Isoleucine + 2-Oxoglutarate <=> (S)-3-Methyl-2-oxopentanoic acid + L-Glutamate (R02199, EC 2.6.1.42). Catalysed by branched-chain amino acid aminotransferase: ilvE, ilvK.

Ornithine biosynthesis, glutamate => ornithine (module M00028, complete in this genome):
Step 1: L-Glutamate => N-Acetyl-L-glutamate. Acetyl-CoA + L-Glutamate <=> CoA + N-Acetyl-L-glutamate (R00259, EC 2.3.1.1). Catalysed by glutamate N-acetyltransferase / amino-acid N-acetyltransferase: argJ (PATL70BA_2953).
Step 2: N-Acetyl-L-glutamate => N-Acetyl-L-glutamate 5-phosphate. ATP + N-Acetyl-L-glutamate <=> ADP + N-Acetyl-L-glutamate 5-phosphate (R02649, EC 2.7.2.8). Catalysed by acetylglutamate kinase: argB (PATL70BA_2954).
Step 3: N-Acetyl-L-glutamate 5-phosphate => N-Acetyl-L-glutamate 5-semialdehyde. N-Acetyl-L-glutamate 5-semialdehyde + Orthophosphate + NADP+ <=> N-Acetyl-L-glutamate 5-phosphate + NADPH + H+ (R03443, EC 1.2.1.38). Catalysed by N-acetyl-gamma-glutamyl-phosphate reductase: argC (PATL70BA_3159).
Step 4: N-Acetyl-L-glutamate 5-semialdehyde => N-Acetylornithine. N-Acetylornithine + 2-Oxoglutarate <=> N-Acetyl-L-glutamate 5-semialdehyde + L-Glutamate (R02283, EC 2.6.1.11). Catalysed by acetylornithine/N-succinyldiaminopimelate aminotransferase: argD (PATL70BA_2955).
Step 5: N-Acetylornithine => L-Ornithine. N-Acetylornithine + H2O <=> Acetate + L-Ornithine (R00669, EC 3.5.1.16). Catalysed by acetylornithine deacetylase: PATL70BA_2441. Alternatively: N-Acetylornithine + L-Glutamate <=> L-Ornithine + N-Acetyl-L-glutamate (R02282, EC 2.3.1.35). Catalysed by glutamate N-acetyltransferase / amino-acid N-acetyltransferase: argJ.

Citrate cycle, first carbon oxidation, oxaloacetate => 2-oxoglutarate (module M00010, complete in this genome):
Step 1: Oxaloacetate + Acetyl-CoA => Citrate. Citrate + CoA <=> Acetyl-CoA + H2O + Oxaloacetate (R00351, EC 2.3.3.1, 2.3.3.3). Catalysed by citrate synthase: PATL70BA_1552, PATL70BA_2147; citrate (Re)-synthase: PATL70BA_3279.
Step 2: Citrate => Isocitrate. Citrate <=> cis-Aconitate + H2O (R01325, EC 4.2.1.3). Catalysed by aconitate hydratase: citB (PATL70BA_2714). Then: Isocitrate <=> cis-Aconitate + H2O (R01900, EC 4.2.1.3). Catalysed by aconitate hydratase: citB. Alternatively: Citrate <=> Isocitrate (R01324, EC 4.2.1.3). Catalysed by aconitate hydratase: citB.
Step 3: Isocitrate => 2-Oxoglutarate. Isocitrate + NAD+ <=> 2-Oxoglutarate + CO2 + NADH + H+ (R00709, EC 1.1.1.41). Catalysed by isocitrate dehydrogenase (NAD+): PATL70BA_3280.

Leucine biosynthesis, 2-oxoisovalerate => 2-oxoisocaproate (module M00432, complete in this genome):
Step 1: 3-Methyl-2-oxobutanoic acid + Acetyl-CoA => alpha-Isopropylmalate. alpha-Isopropylmalate + CoA <=> Acetyl-CoA + 3-Methyl-2-oxobutanoic acid + H2O (R01213, EC 2.3.3.13). Catalysed by 2-isopropylmalate synthase: cimA (PATL70BA_0507), leuA (PATL70BA_0953).
Step 2: alpha-Isopropylmalate => (2R,3S)-3-Isopropylmalate. alpha-Isopropylmalate <=> 2-Isopropylmaleate + H2O (R03968, EC 4.2.1.33). Catalysed by 3-isopropylmalate/(R)-2-methylmalate dehydratase large subunit: leuC (PATL70BA_0689); 3-isopropylmalate/(R)-2-methylmalate dehydratase small subunit: leuD (PATL70BA_0690). Then: (2R,3S)-3-Isopropylmalate <=> 2-Isopropylmaleate + H2O (R04001, EC 4.2.1.33). Catalysed by 3-isopropylmalate/(R)-2-methylmalate dehydratase large subunit: leuC; 3-isopropylmalate/(R)-2-methylmalate dehydratase small subunit: leuD.
Step 3: (2R,3S)-3-Isopropylmalate => 4-Methyl-2-oxopentanoate. (2R,3S)-3-Isopropylmalate + NAD+ <=> (2S)-2-Isopropyl-3-oxosuccinate + NADH + H+ (R04426, EC 1.1.1.85). Catalysed by 3-isopropylmalate dehydrogenase: leuB (PATL70BA_0506). Then: 4-Methyl-2-oxopentanoate + CO2 <=> (2S)-2-Isopropyl-3-oxosuccinate (R01652). Non-enzymatic.

Pyruvate oxidation, pyruvate => acetyl-CoA (module M00307, complete in this genome):
Step 1: Pyruvate + Thiamin diphosphate => 2-(alpha-Hydroxyethyl)thiamine diphosphate. Pyruvate + Thiamin diphosphate <=> 2-(alpha-Hydroxyethyl)thiamine diphosphate + CO2 (R00014, EC 2.2.1.6). Catalysed by acetolactate synthase I/II/III large subunit: ilvB; acetolactate synthase I/III small subunit: ilvH.
Step 2: 2-(alpha-Hydroxyethyl)thiamine diphosphate + Enzyme N6-(lipoyl)lysine => [Dihydrolipoyllysine-residue acetyltransferase] S-acetyldihydrolipoyllysine + Thiamin diphosphate. Reaction R03270. No gene is listed for this step.
Step 3: [Dihydrolipoyllysine-residue acetyltransferase] S-acetyldihydrolipoyllysine => Acetyl-CoA + Enzyme N6-(dihydrolipoyl)lysine. Acetyl-CoA + Enzyme N6-(dihydrolipoyl)lysine <=> CoA + [Dihydrolipoyllysine-residue acetyltransferase] S-acetyldihydrolipoyllysine (R02569, EC 2.3.1.12). Catalysed by pyruvate dehydrogenase E2 component (dihydrolipoyllysine-residue acetyltransferase): PATL70BA_2411.
  Alternative to steps 1-3: Pyruvate => Acetyl-CoA. Pyruvate + CoA + NAD+ <=> Acetyl-CoA + CO2 + NADH + H+ (R00209, EC 1.2.1.104). Catalysed by dihydrolipoyl dehydrogenase: lpdA (PATL70BA_0156), lpdA (PATL70BA_2412); pyruvate dehydrogenase E2 component (dihydrolipoyllysine-residue acetyltransferase): PATL70BA_2411. Alternatively: 2 Reduced ferredoxin + Acetyl-CoA + CO2 + 2 H+ <=> 2 Oxidized ferredoxin + Pyruvate + CoA (R01196, EC 1.2.7.1, 1.2.7.11). Catalysed by 2-oxoglutarate/2-oxoacid ferredoxin oxidoreductase subunit alpha: PATL70BA_2274; 2-oxoglutarate/2-oxoacid ferredoxin oxidoreductase subunit beta: PATL70BA_2273; pyruvate-ferredoxin/flavodoxin oxidoreductase: nifJ (PATL70BA_0423). Alternatively: Pyruvate + CoA + Oxidized flavodoxin <=> Acetyl-CoA + CO2 + Reduced flavodoxin (R10866, EC 1.2.8.1). Catalysed by pyruvate-ferredoxin/flavodoxin oxidoreductase: nifJ.
Step 4: Enzyme N6-(dihydrolipoyl)lysine => Enzyme N6-(lipoyl)lysine. Enzyme N6-(dihydrolipoyl)lysine + NAD+ <=> Enzyme N6-(lipoyl)lysine + NADH + H+ (R07618, EC 1.8.1.4). Catalysed by dihydrolipoyl dehydrogenase: lpdA.

Isoleucine biosynthesis, pyruvate => 2-oxobutanoate (module M00535, partly present):
Step 1: Pyruvate => (R)-2-Methylmalate. Reaction R07399. No gene is listed for this step.
Step 2: (R)-2-Methylmalate => 2-Methylmaleate. (R)-2-Methylmalate <=> 2-Methylmaleate + H2O (R03896, EC 4.2.1.35). Catalysed by 3-isopropylmalate/(R)-2-methylmalate dehydratase large subunit: leuC; 3-isopropylmalate/(R)-2-methylmalate dehydratase small subunit: leuD.
Step 3: 2-Methylmaleate => D-erythro-3-Methylmalate. 2-Methylmaleate + H2O <=> D-erythro-3-Methylmalate (R03898, EC 4.2.1.35). Catalysed by 3-isopropylmalate/(R)-2-methylmalate dehydratase large subunit: leuC; 3-isopropylmalate/(R)-2-methylmalate dehydratase small subunit: leuD.
Step 4: D-erythro-3-Methylmalate => 2-Oxobutanoate. 2-Oxobutanoate + CO2 + NADH + H+ <=> D-erythro-3-Methylmalate + NAD+ (R00994, EC 1.1.1.85). Catalysed by 3-isopropylmalate dehydrogenase: leuB.

Further reactions:
  L-Aspartate => 4-Phospho-L-aspartate. ATP + L-Aspartate <=> ADP + 4-Phospho-L-aspartate (R00480, EC 2.7.2.4). Catalysed by aspartate kinase: dapG (PATL70BA_0414), lysCA (PATL70BA_1009).
  4-Phospho-L-aspartate => L-Aspartate 4-semialdehyde. L-Aspartate 4-semialdehyde + Orthophosphate + NADP+ <=> 4-Phospho-L-aspartate + NADPH + H+ (R02291, EC 1.2.1.11). Catalysed by aspartate-semialdehyde dehydrogenase: asd (PATL70BA_3145).
  2-Oxoglutarate => Succinyl-CoA. 2 Reduced ferredoxin + Succinyl-CoA + CO2 + 2 H+ <=> 2 Oxidized ferredoxin + 2-Oxoglutarate + CoA (R01197, EC 1.2.7.11, 1.2.7.3). Catalysed by 2-oxoglutarate/2-oxoacid ferredoxin oxidoreductase subunit alpha: PATL70BA_2274; 2-oxoglutarate/2-oxoacid ferredoxin oxidoreductase subunit beta: PATL70BA_2273.
  2-Oxoglutarate => Succinyl-CoA. 2-Oxoglutarate + CoA + NAD+ <=> Succinyl-CoA + CO2 + NADH + H+ (R08549, EC 1.2.1.105). Catalysed by dihydrolipoyl dehydrogenase: lpdA.
  2-Oxoadipate => Glutaryl-CoA. 2-Oxoadipate + CoA + NAD+ <=> Glutaryl-CoA + CO2 + NADH + H+ (R01933, EC 1.2.1.-). Catalysed by dihydrolipoyl dehydrogenase: lpdA.
  3-Methyl-2-oxobutanoic acid => 2-Methylpropanoyl-CoA. 3-Methyl-2-oxobutanoic acid + CoA + NAD+ <=> 2-Methylpropanoyl-CoA + CO2 + NADH + H+ (R01210, EC 1.2.1.25). Catalysed by dihydrolipoyl dehydrogenase: lpdA; 2-oxoisovalerate dehydrogenase E1 component: PATL70BA_2413.
  2-Oxobutanoate <=> (S)-2-Aminobutanoate. (S)-2-Aminobutanoate + 2-Oxoglutarate <=> 2-Oxobutanoate + L-Glutamate (R10991, EC 2.6.1.42). Catalysed by branched-chain amino acid aminotransferase: ilvE, ilvK.
  (S)-3-Methyl-2-oxopentanoic acid => (S)-2-Methylbutanoyl-CoA. (S)-3-Methyl-2-oxopentanoic acid + CoA + NAD+ <=> (S)-2-Methylbutanoyl-CoA + CO2 + NADH + H+ (R03171, EC 1.2.1.25). Catalysed by dihydrolipoyl dehydrogenase: lpdA; 2-oxoisovalerate dehydrogenase E1 component: PATL70BA_2413.
  alpha-Isopropylmalate => (2R,3S)-3-Isopropylmalate. (2R,3S)-3-Isopropylmalate <=> alpha-Isopropylmalate (R10170, EC 4.2.1.33). Catalysed by 3-isopropylmalate/(R)-2-methylmalate dehydratase large subunit: leuC; 3-isopropylmalate/(R)-2-methylmalate dehydratase small subunit: leuD.
  (2R,3S)-3-Isopropylmalate => 4-Methyl-2-oxopentanoate. (2R,3S)-3-Isopropylmalate + NAD+ <=> 4-Methyl-2-oxopentanoate + CO2 + NADH + H+ (R10052, EC 1.1.1.85). Catalysed by 3-isopropylmalate dehydrogenase: leuB.
  4-Methyl-2-oxopentanoate <=> L-Leucine. L-Leucine + 2-Oxoglutarate <=> 4-Methyl-2-oxopentanoate + L-Glutamate (R01090, EC 2.6.1.42). Catalysed by branched-chain amino acid aminotransferase: ilvE, ilvK.
  4-Methyl-2-oxopentanoate => 3-Methylbutanoyl-CoA. 4-Methyl-2-oxopentanoate + CoA + NAD+ <=> 3-Methylbutanoyl-CoA + CO2 + NADH + H+ (R01651, EC 1.2.1.25). Catalysed by dihydrolipoyl dehydrogenase: lpdA; 2-oxoisovalerate dehydrogenase E1 component: PATL70BA_2413.
  2-(2'-Methylthio)ethylmalic acid <=> 3-(2'-Methylthio)ethylmalic acid (R08620, EC 4.2.1.170). Catalysed by 3-isopropylmalate/(R)-2-methylmalate dehydratase large subunit: leuC.
  Links 2-Oxo-5-methylthiopentanoic acid and Homomethionine. 2-Oxo-5-methylthiopentanoic acid + L-Amino acid <=> Homomethionine + 2-Oxo acid (R08622, EC 2.6.1.-). Catalysed by branched-chain amino acid aminotransferase: ilvE, ilvK.
  2-(3'-Methylthio)propylmalic acid <=> 3-(3'-Methylthio)propylmalic acid (R08624, EC 4.2.1.170). Catalysed by 3-isopropylmalate/(R)-2-methylmalate dehydratase large subunit: leuC.
  Links 2-Oxo-6-methylthiohexanoic acid and Dihomomethionine. 2-Oxo-6-methylthiohexanoic acid + L-Amino acid <=> Dihomomethionine + 2-Oxo acid (R08626, EC 2.6.1.-). Catalysed by branched-chain amino acid aminotransferase: ilvE, ilvK.
  2-(4'-Methylthio)butylmalic acid <=> 3-(4'-Methylthio)butylmalic acid (R08628, EC 4.2.1.170). Catalysed by 3-isopropylmalate/(R)-2-methylmalate dehydratase large subunit: leuC.
  2-(5'-Methylthio)pentylmalic acid <=> 3-(5'-Methylthio)pentylmalic acid (R08634, EC 4.2.1.170). Catalysed by 3-isopropylmalate/(R)-2-methylmalate dehydratase large subunit: leuC.
  2-(6'-Methylthio)hexylmalic acid <=> 3-(6'-Methylthio)hexylmalic acid (R08641, EC 4.2.1.170). Catalysed by 3-isopropylmalate/(R)-2-methylmalate dehydratase large subunit: leuC.
  2-(7'-Methylthio)heptylmalic acid <=> 3-(7'-Methylthio)heptylmalic acid (R08645, EC 4.2.1.170). Catalysed by 3-isopropylmalate/(R)-2-methylmalate dehydratase large subunit: leuC.

Modules complete in this genome:
  Valine/isoleucine biosynthesis, pyruvate => valine / 2-oxobutanoate => isoleucine (M00019)
  Ornithine biosynthesis, glutamate => ornithine (M00028)
  Citrate cycle, first carbon oxidation, oxaloacetate => 2-oxoglutarate (M00010)
  Leucine biosynthesis, 2-oxoisovalerate => 2-oxoisocaproate (M00432)
  Pyruvate oxidation, pyruvate => acetyl-CoA (M00307)

Related pathways:
  Citrate cycle (TCA cycle); Arginine biosynthesis; Alanine, aspartate and glutamate metabolism; Glycine, serine and threonine metabolism; Cysteine and methionine metabolism; Valine, leucine and isoleucine biosynthesis; Lysine biosynthesis; Lysine degradation; Pyruvate metabolism; Propanoate metabolism; Methane metabolism
